model_3HP (SysBioChalmers/workshops): Steroid biosynthesis
Organism: Saccharomyces cerevisiae S288C
115 reactions and 25 genes.

1. acyl-CoA:sterol acyltransferase (oleoyl-CoA:episterol), ER membrane (r_0126), EC 2.3.1.26
   oleoyl-CoA + episterol ⇌ CoA + episteryl oleate  (endoplasmic reticulum membrane)
   Genes: ARE1

2. acyl-CoA:sterol acyltransferase (oleoyl-CoA:ergosterol), ER membrane (r_0127), EC 2.3.1.26
   oleoyl-CoA + ergosterol ⇌ CoA + ergosteryl oleate  (endoplasmic reticulum membrane)
   Genes: ARE1 or ARE2

3. acyl-CoA:sterol acyltransferase (oleoyl-CoA:fecosterol), ER membrane (r_0128), EC 2.3.1.26
   oleoyl-CoA + fecosterol ⇌ CoA + fecosteryl oleate  (endoplasmic reticulum membrane)
   Genes: ARE1

4. acyl-CoA:sterol acyltransferase (oleoyl-CoA:lanosterol), ER membrane (r_0129), EC 2.3.1.26
   oleoyl-CoA + lanosterol ⇌ CoA + lanosteryl oleate  (endoplasmic reticulum membrane)
   Genes: ARE1

5. acyl-CoA:sterol acyltransferase (oleoyl-CoA:zymosterol), ER membrane (r_0130), EC 2.3.1.26
   oleoyl-CoA + zymosterol ⇌ CoA + zymosteryl oleate  (endoplasmic reticulum membrane)
   Genes: ARE1

6. acyl-CoA:sterol acyltransferase (palmitoleoyl-CoA:episterol), ER membrane (r_0131), EC 2.3.1.26
   palmitoleoyl-CoA(4-) + episterol ⇌ CoA + episteryl palmitoleate  (endoplasmic reticulum membrane)
   Genes: ARE1

7. acyl-CoA:sterol acyltransferase (palmitoleoyl-CoA:ergosterol), ER membrane (r_0132), EC 2.3.1.26
   palmitoleoyl-CoA(4-) + ergosterol ⇌ CoA + ergosteryl palmitoleate  (endoplasmic reticulum membrane)
   Genes: ARE1 or ARE2

8. acyl-CoA:sterol acyltransferase (palmitoleoyl-CoA:fecosterol), ER membrane (r_0133), EC 2.3.1.26
   palmitoleoyl-CoA(4-) + fecosterol ⇌ CoA + fecosteryl palmitoleate  (endoplasmic reticulum membrane)
   Genes: ARE1

9. acyl-CoA:sterol acyltransferase (palmitoleoyl-CoA:lanosterol), ER membrane (r_0134), EC 2.3.1.26
   palmitoleoyl-CoA(4-) + lanosterol ⇌ CoA + lanosteryl palmitoleate  (endoplasmic reticulum membrane)
   Genes: ARE1

10. acyl-CoA:sterol acyltransferase (palmitoleoyl-CoA:zymosterol), ER membrane (r_0135), EC 2.3.1.26
   palmitoleoyl-CoA(4-) + zymosterol ⇌ CoA + zymosteryl palmitoleate  (endoplasmic reticulum membrane)
   Genes: ARE1

11. C-s24 sterol reductase (r_0244), EC 1.3.1.71
   ergosta-5,7,22,24(28)-tetraen-3beta-ol + H+ + NADPH → ergosterol + NADP(+)  (endoplasmic reticulum)
   Genes: ERG4

12. lanosterol synthase (r_0698), EC 5.4.99.7
   (S)-2,3-epoxysqualene → lanosterol  (cytoplasm)
   Genes: ERG7

13. cytochrome P450 lanosterol 14-alpha-demethylase (NADP) (r_0317), EC 1.14.13.70, 1.6.2.4
   2 H+ + lanosterol + 3 NADPH + 3 oxygen → 4,4-dimethyl-5alpha-cholesta-8,14,24-trien-3beta-ol + formate + 4 H2O + 3 NADP(+)  (cytoplasm)
   Genes: ERG11 and NCP1

14. C-14 sterol reductase (r_0231), EC 1.3.1.70
   4,4-dimethyl-5alpha-cholesta-8,14,24-trien-3beta-ol + H+ + NADPH → 14-demethyllanosterol + NADP(+)  (cytoplasm)
   Genes: ERG24

15. C-4 sterol methyl oxidase (4,4-dimethylzymosterol) (r_0241), EC 1.14.13.72
   14-demethyllanosterol + 3 H+ + 3 NADPH + 3 oxygen → 4beta-methylzymosterol-4alpha-carboxylic acid + 4 H2O + 3 NADP(+)  (cytoplasm)
   Genes: ERG25

16. C-3 sterol dehydrogenase (4-methylzymosterol) (r_0235), EC 1.1.1.170
   4beta-methylzymosterol-4alpha-carboxylic acid + NAD → 3-dehydro-4-methylzymosterol + CO2 + H+ + NADH  (cytoplasm)
   Genes: ERG26

17. C-3 sterol keto reductase (4-methylzymosterol) (r_0236), EC 1.1.1.270
   3-dehydro-4-methylzymosterol + H+ + NADPH → 4alpha-methylzymosterol + NADP(+)  (cytoplasm)
   Genes: ERG27

18. C-4 methyl sterol oxidase (r_0238), EC 1.14.13.72
   4alpha-methylzymosterol + H+ + NADPH + oxygen → H2O + NADP(+) + zymosterol intermediate 1a  (cytoplasm)
   Genes: ERG25

19. C-3 sterol dehydrogenase (r_0234), EC 1.1.1.170
   NADP(+) + zymosterol intermediate 1c → CO2 + H+ + NADPH + zymosterol intermediate 2  (cytoplasm)
   Genes: ERG26

20. C-3 sterol keto reductase (zymosterol) (r_0237), EC 1.1.1.270
   H+ + NADPH + zymosterol intermediate 2 → NADP(+) + zymosterol  (cytoplasm)
   Genes: ERG27

21. S-adenosyl-methionine delta-24-sterol-c-methyltransferase (r_0986), EC 2.1.1.41
   S-adenosyl-L-methionine + zymosterol → fecosterol + H+ + S-adenosyl-L-homocysteine  (cytoplasm)
   Genes: ERG6

22. C-8 sterol isomerase (r_0243), EC 5.-.-.-
   fecosterol → episterol  (cytoplasm)
   Genes: ERG2

23. C-5 sterol desaturase (r_0242), EC 1.14.19.20
   episterol + H+ + NADPH + oxygen → ergosta-5,7,24(28)-trien-3beta-ol + 2 H2O + NADP(+)  (cytoplasm)
   Genes: ERG3

24. C-22 sterol desaturase (NADP) (r_0233), EC 1.14.19.41
   ergosta-5,7,24(28)-trien-3beta-ol + H+ + NADPH + oxygen → ergosta-5,7,22,24(28)-tetraen-3beta-ol + 2 H2O + NADP(+)  (cytoplasm)
   Genes: ERG5

25. C-4 methyl sterol oxidase (r_0239), EC 1.14.13.72
   H+ + NADPH + oxygen + zymosterol intermediate 1a → 2 H2O + NADP(+) + zymosterol intermediate 1b  (cytoplasm)
   Genes: ERG25

26. C-4 methyl sterol oxidase (r_0240), EC 1.14.13.72
   H+ + NADPH + oxygen + zymosterol intermediate 1b → H2O + NADP(+) + zymosterol intermediate 1c  (cytoplasm)
   Genes: ERG25

27. squalene epoxidase (NAD) (r_1010), EC 1.14.14.17
   H+ + NADH + oxygen + squalene → (S)-2,3-epoxysqualene + H2O + NAD  (endoplasmic reticulum)
   Genes: ERG1

28. squalene epoxidase (NADP) (r_1011), EC 1.14.14.17
   H+ + NADPH + oxygen + squalene → (S)-2,3-epoxysqualene + H2O + NADP(+)  (endoplasmic reticulum)
   Genes: ERG1

29. squalene synthase (r_1012), EC 2.5.1.21
   2 farnesyl diphosphate + H+ + NADPH → 2 diphosphate + NADP(+) + squalene  (cytoplasm)
   Genes: ERG9

30. 1-acyl-sn-glycerol-3-phosphate acyltransferase (1-16:0, 2-18:1), lipid particle (r_2340), EC 2.3.1.51, 3.1.1.3
   oleoyl-CoA + 1-acyl-sn-glycerol 3-phosphate (16:0) → CoA + phosphatidate (1-16:0, 2-18:1)  (lipid particle)
   Genes: SLC1 or TGL4 or TGL5

31. 1-acyl-sn-glycerol-3-phosphate acyltransferase (1-16:1, 2-18:1), lipid particle (r_2341), EC 2.3.1.51, 3.1.1.3
   oleoyl-CoA + 1-acyl-sn-glycerol 3-phosphate (16:1) → CoA + phosphatidate (1-16:1, 2-18:1)  (lipid particle)
   Genes: SLC1 or TGL4 or TGL5

32. 1-acyl-sn-glycerol-3-phosphate acyltransferase (1-18:0, 2-18:1), lipid particle (r_2342), EC 2.3.1.51, 3.1.1.3
   oleoyl-CoA + 1-acyl-sn-glycerol 3-phosphate (18:0) → CoA + phosphatidate (1-18:0, 2-18:1)  (lipid particle)
   Genes: SLC1 or TGL4 or TGL5

33. 1-acyl-sn-glycerol-3-phosphate acyltransferase (1-18:1, 2-18:1), lipid particle (r_2343), EC 2.3.1.51, 3.1.1.3
   oleoyl-CoA + 1-acyl-sn-glycerol 3-phosphate (18:1) → CoA + phosphatidate (1-18:1, 2-18:1)  (lipid particle)
   Genes: SLC1 or TGL4 or TGL5

34. diacylglycerol acyltransferase (1-16:0, 2-16:1, 3-16:0), ER membrane (r_2368), EC 2.3.1.20, 2.3.1.22, 2.3.1.26
   palmitoyl-CoA + diglyceride (1-16:0, 2-16:1) → CoA + triglyceride (1-16:0, 2-16:1, 3-16:0)  (endoplasmic reticulum membrane)
   Genes: ARE1 or ARE2 or DGA1

35. diacylglycerol acyltransferase (1-16:0, 2-18:1, 3-16:0), ER membrane (r_2369), EC 2.3.1.20, 2.3.1.22, 2.3.1.26
   palmitoyl-CoA + diglyceride (1-16:0, 2-18:1) → CoA + triglyceride (1-16:0, 2-18:1, 3-16:0)  (endoplasmic reticulum membrane)
   Genes: ARE1 or ARE2 or DGA1

36. diacylglycerol acyltransferase (1-16:1, 2-16:1, 3-16:0), ER membrane (r_2370), EC 2.3.1.20, 2.3.1.22, 2.3.1.26
   palmitoyl-CoA + diglyceride (1-16:1, 2-16:1) → CoA + triglyceride (1-16:1, 2-16:1, 3-16:0)  (endoplasmic reticulum membrane)
   Genes: ARE1 or ARE2 or DGA1

37. diacylglycerol acyltransferase (1-16:1, 2-18:1, 3-16:0), ER membrane (r_2371), EC 2.3.1.20, 2.3.1.22, 2.3.1.26
   palmitoyl-CoA + diglyceride (1-16:1, 2-18:1) → CoA + triglyceride (1-16:1, 2-18:1, 3-16:0)  (endoplasmic reticulum membrane)
   Genes: ARE1 or ARE2 or DGA1

38. diacylglycerol acyltransferase (1-18:0, 2-16:1, 3-16:0), ER membrane (r_2372), EC 2.3.1.20, 2.3.1.22, 2.3.1.26
   palmitoyl-CoA + diglyceride (1-18:0, 2-16:1) → CoA + triglyceride (1-18:0, 2-16:1, 3-16:0)  (endoplasmic reticulum membrane)
   Genes: ARE1 or ARE2 or DGA1

39. diacylglycerol acyltransferase (1-18:0, 2-18:1, 3-16:0), ER membrane (r_2373), EC 2.3.1.20, 2.3.1.22, 2.3.1.26
   palmitoyl-CoA + diglyceride (1-18:0, 2-18:1) → CoA + triglyceride (1-18:0, 2-18:1, 3-16:0)  (endoplasmic reticulum membrane)
   Genes: ARE1 or ARE2 or DGA1

40. diacylglycerol acyltransferase (1-18:1, 2-16:1, 3-16:0), ER membrane (r_2374), EC 2.3.1.20, 2.3.1.22, 2.3.1.26
   palmitoyl-CoA + diglyceride (1-18:1, 2-16:1) → CoA + triglyceride (1-18:1, 2-16:1, 3-16:0)  (endoplasmic reticulum membrane)
   Genes: ARE1 or ARE2 or DGA1

41. diacylglycerol acyltransferase (1-18:1, 2-18:1, 3-16:0), ER membrane (r_2375), EC 2.3.1.20, 2.3.1.22, 2.3.1.26
   palmitoyl-CoA + diglyceride (1-18:1, 2-18:1) → CoA + triglyceride (1-18:1, 2-18:1, 3-16:0)  (endoplasmic reticulum membrane)
   Genes: ARE1 or ARE2 or DGA1

42. diacylglycerol acyltransferase (1-16:0, 2-16:1, 3-16:1), ER membrane (r_2376), EC 2.3.1.20, 2.3.1.22, 2.3.1.26
   palmitoleoyl-CoA(4-) + diglyceride (1-16:0, 2-16:1) → CoA + triglyceride (1-16:0, 2-16:1, 3-16:1)  (endoplasmic reticulum membrane)
   Genes: ARE1 or ARE2 or DGA1

43. diacylglycerol acyltransferase (1-16:0, 2-18:1, 3-16:1), ER membrane (r_2377), EC 2.3.1.20, 2.3.1.22, 2.3.1.26
   palmitoleoyl-CoA(4-) + diglyceride (1-16:0, 2-18:1) → CoA + triglyceride (1-16:0, 2-18:1, 3-16:1)  (endoplasmic reticulum membrane)
   Genes: ARE1 or ARE2 or DGA1

44. diacylglycerol acyltransferase (1-16:1, 2-16:1, 3-16:1), ER membrane (r_2378), EC 2.3.1.20, 2.3.1.22, 2.3.1.26
   palmitoleoyl-CoA(4-) + diglyceride (1-16:1, 2-16:1) → CoA + triglyceride (1-16:1, 2-16:1, 3-16:1)  (endoplasmic reticulum membrane)
   Genes: ARE1 or ARE2 or DGA1

45. diacylglycerol acyltransferase (1-16:1, 2-18:1, 3-16:1), ER membrane (r_2379), EC 2.3.1.20, 2.3.1.22, 2.3.1.26
   palmitoleoyl-CoA(4-) + diglyceride (1-16:1, 2-18:1) → CoA + triglyceride (1-16:1, 2-18:1, 3-16:1)  (endoplasmic reticulum membrane)
   Genes: ARE1 or ARE2 or DGA1

46. diacylglycerol acyltransferase (1-18:0, 2-16:1, 3-16:1), ER membrane (r_2380), EC 2.3.1.20, 2.3.1.22, 2.3.1.26
   palmitoleoyl-CoA(4-) + diglyceride (1-18:0, 2-16:1) → CoA + triglyceride (1-18:0, 2-16:1, 3-16:1)  (endoplasmic reticulum membrane)
   Genes: ARE1 or ARE2 or DGA1

47. diacylglycerol acyltransferase (1-18:0, 2-18:1, 3-16:1), ER membrane (r_2381), EC 2.3.1.20, 2.3.1.22, 2.3.1.26
   palmitoleoyl-CoA(4-) + diglyceride (1-18:0, 2-18:1) → CoA + triglyceride (1-18:0, 2-18:1, 3-16:1)  (endoplasmic reticulum membrane)
   Genes: ARE1 or ARE2 or DGA1

48. diacylglycerol acyltransferase (1-18:1, 2-16:1, 3-16:1), ER membrane (r_2382), EC 2.3.1.20, 2.3.1.22, 2.3.1.26
   palmitoleoyl-CoA(4-) + diglyceride (1-18:1, 2-16:1) → CoA + triglyceride (1-18:1, 2-16:1, 3-16:1)  (endoplasmic reticulum membrane)
   Genes: ARE1 or ARE2 or DGA1

49. diacylglycerol acyltransferase (1-18:1, 2-18:1, 3-16:1), ER membrane (r_2383), EC 2.3.1.20, 2.3.1.22, 2.3.1.26
   palmitoleoyl-CoA(4-) + diglyceride (1-18:1, 2-18:1) → CoA + triglyceride (1-18:1, 2-18:1, 3-16:1)  (endoplasmic reticulum membrane)
   Genes: ARE1 or ARE2 or DGA1

50. diacylglycerol acyltransferase (1-16:0, 2-16:1, 3-18:0), ER membrane (r_2384), EC 2.3.1.20, 2.3.1.22, 2.3.1.26
   stearoyl-CoA + diglyceride (1-16:0, 2-16:1) → CoA + triglyceride (1-16:0, 2-16:1, 3-18:0)  (endoplasmic reticulum membrane)
   Genes: ARE1 or ARE2 or DGA1

51. diacylglycerol acyltransferase (1-16:0, 2-18:1, 3-18:0), ER membrane (r_2385), EC 2.3.1.20, 2.3.1.22, 2.3.1.26
   stearoyl-CoA + diglyceride (1-16:0, 2-18:1) → CoA + triglyceride (1-16:0, 2-18:1, 3-18:0)  (endoplasmic reticulum membrane)
   Genes: ARE1 or ARE2 or DGA1

52. diacylglycerol acyltransferase (1-16:1, 2-16:1, 3-18:0), ER membrane (r_2386), EC 2.3.1.20, 2.3.1.22, 2.3.1.26
   stearoyl-CoA + diglyceride (1-16:1, 2-16:1) → CoA + triglyceride (1-16:1, 2-16:1, 3-18:0)  (endoplasmic reticulum membrane)
   Genes: ARE1 or ARE2 or DGA1

53. diacylglycerol acyltransferase (1-16:1, 2-18:1, 3-18:0), ER membrane (r_2387), EC 2.3.1.20, 2.3.1.22, 2.3.1.26
   stearoyl-CoA + diglyceride (1-16:1, 2-18:1) → CoA + triglyceride (1-16:1, 2-18:1, 3-18:0)  (endoplasmic reticulum membrane)
   Genes: ARE1 or ARE2 or DGA1

54. diacylglycerol acyltransferase (1-18:0, 2-16:1, 3-18:0), ER membrane (r_2388), EC 2.3.1.20, 2.3.1.22, 2.3.1.26
   stearoyl-CoA + diglyceride (1-18:0, 2-16:1) → CoA + triglyceride (1-18:0, 2-16:1, 3-18:0)  (endoplasmic reticulum membrane)
   Genes: ARE1 or ARE2 or DGA1

55. diacylglycerol acyltransferase (1-18:0, 2-18:1, 3-18:0), ER membrane (r_2389), EC 2.3.1.20, 2.3.1.22, 2.3.1.26
   stearoyl-CoA + diglyceride (1-18:0, 2-18:1) → CoA + triglyceride (1-18:0, 2-18:1, 3-18:0)  (endoplasmic reticulum membrane)
   Genes: ARE1 or ARE2 or DGA1

56. diacylglycerol acyltransferase (1-18:1, 2-16:1, 3-18:0), ER membrane (r_2390), EC 2.3.1.20, 2.3.1.22, 2.3.1.26
   stearoyl-CoA + diglyceride (1-18:1, 2-16:1) → CoA + triglyceride (1-18:1, 2-16:1, 3-18:0)  (endoplasmic reticulum membrane)
   Genes: ARE1 or ARE2 or DGA1

57. diacylglycerol acyltransferase (1-18:1, 2-18:1, 3-18:0), ER membrane (r_2391), EC 2.3.1.20, 2.3.1.22, 2.3.1.26
   stearoyl-CoA + diglyceride (1-18:1, 2-18:1) → CoA + triglyceride (1-18:1, 2-18:1, 3-18:0)  (endoplasmic reticulum membrane)
   Genes: ARE1 or ARE2 or DGA1

58. diacylglycerol acyltransferase (1-16:0, 2-16:1, 3-18:1), ER membrane (r_2392), EC 2.3.1.20, 2.3.1.22, 2.3.1.26
   oleoyl-CoA + diglyceride (1-16:0, 2-16:1) → CoA + triglyceride (1-16:0, 2-16:1, 3-18:1)  (endoplasmic reticulum membrane)
   Genes: ARE1 or ARE2 or DGA1

59. diacylglycerol acyltransferase (1-16:0, 2-18:1, 3-18:1), ER membrane (r_2393), EC 2.3.1.20, 2.3.1.22, 2.3.1.26
   oleoyl-CoA + diglyceride (1-16:0, 2-18:1) → CoA + triglyceride (1-16:0, 2-18:1, 3-18:1)  (endoplasmic reticulum membrane)
   Genes: ARE1 or ARE2 or DGA1

60. diacylglycerol acyltransferase (1-16:1, 2-16:1, 3-18:1), ER membrane (r_2394), EC 2.3.1.20, 2.3.1.22, 2.3.1.26
   oleoyl-CoA + diglyceride (1-16:1, 2-16:1) → CoA + triglyceride (1-16:1, 2-16:1, 3-18:1)  (endoplasmic reticulum membrane)
   Genes: ARE1 or ARE2 or DGA1

61. diacylglycerol acyltransferase (1-16:1, 2-18:1, 3-18:1), ER membrane (r_2395), EC 2.3.1.20, 2.3.1.22, 2.3.1.26
   oleoyl-CoA + diglyceride (1-16:1, 2-18:1) → CoA + triglyceride (1-16:1, 2-18:1, 3-18:1)  (endoplasmic reticulum membrane)
   Genes: ARE1 or ARE2 or DGA1

62. diacylglycerol acyltransferase (1-18:0, 2-16:1, 3-18:1), ER membrane (r_2396), EC 2.3.1.20, 2.3.1.22, 2.3.1.26
   oleoyl-CoA + diglyceride (1-18:0, 2-16:1) → CoA + triglyceride (1-18:0, 2-16:1, 3-18:1)  (endoplasmic reticulum membrane)
   Genes: ARE1 or ARE2 or DGA1

63. diacylglycerol acyltransferase (1-18:0, 2-18:1, 3-18:1), ER membrane (r_2397), EC 2.3.1.20, 2.3.1.22, 2.3.1.26
   oleoyl-CoA + diglyceride (1-18:0, 2-18:1) → CoA + triglyceride (1-18:0, 2-18:1, 3-18:1)  (endoplasmic reticulum membrane)
   Genes: ARE1 or ARE2 or DGA1

64. diacylglycerol acyltransferase (1-18:1, 2-16:1, 3-18:1), ER membrane (r_2398), EC 2.3.1.20, 2.3.1.22, 2.3.1.26
   oleoyl-CoA + diglyceride (1-18:1, 2-16:1) → CoA + triglyceride (1-18:1, 2-16:1, 3-18:1)  (endoplasmic reticulum membrane)
   Genes: ARE1 or ARE2 or DGA1

65. diacylglycerol acyltransferase (1-18:1, 2-18:1, 3-18:1), ER membrane (r_2399), EC 2.3.1.20, 2.3.1.22, 2.3.1.26
   oleoyl-CoA + diglyceride (1-18:1, 2-18:1) → CoA + triglyceride (1-18:1, 2-18:1, 3-18:1)  (endoplasmic reticulum membrane)
   Genes: ARE1 or ARE2 or DGA1

66. ergosteryl ester hydrolase (16:1), lipid particle (r_3252), EC 3.1.1.13
   ergosteryl palmitoleate + H2O → ergosterol + H+ + palmitoleate  (lipid particle)
   Genes: TGL1 or YEH1

67. ergosteryl ester hydrolase (18:1), lipid particle (r_3253), EC 3.1.1.13
   H2O + ergosteryl oleate → ergosterol + H+ + oleate  (lipid particle)
   Genes: TGL1 or YEH1

68. TAG lipase (1-16:0, 2-16:1, 3-16:0), lipid particle (r_3264), EC 3.1.1.-, 3.1.1.3
   triglyceride (1-16:0, 2-16:1, 3-16:0) + H2O → H+ + palmitate + diglyceride (1-16:0, 2-16:1)  (lipid particle)
   Genes: LDH1 or TGL4 or TGL3 or TGL5 or ATG15

69. TAG lipase (1-16:0, 2-16:1, 3-16:1), lipid particle (r_3265), EC 3.1.1.-, 3.1.1.3
   triglyceride (1-16:0, 2-16:1, 3-16:1) + H2O → H+ + palmitoleate + diglyceride (1-16:0, 2-16:1)  (lipid particle)
   Genes: LDH1 or TGL4 or TGL3 or TGL5

70. TAG lipase (1-16:0, 2-16:1, 3-18:0), lipid particle (r_3266), EC 3.1.1.-, 3.1.1.3
   triglyceride (1-16:0, 2-16:1, 3-18:0) + H2O → H+ + stearate + diglyceride (1-16:0, 2-16:1)  (lipid particle)
   Genes: LDH1 or TGL4 or TGL3 or TGL5

71. TAG lipase (1-16:0, 2-16:1, 3-18:1), lipid particle (r_3267), EC 3.1.1.-, 3.1.1.3
   triglyceride (1-16:0, 2-16:1, 3-18:1) + H2O → H+ + oleate + diglyceride (1-16:0, 2-16:1)  (lipid particle)
   Genes: LDH1 or TGL4 or TGL3 or TGL5

72. TAG lipase (1-16:1, 2-16:1, 3-16:0), lipid particle (r_3268), EC 3.1.1.-, 3.1.1.3
   triglyceride (1-16:1, 2-16:1, 3-16:0) + H2O → H+ + palmitate + diglyceride (1-16:1, 2-16:1)  (lipid particle)
   Genes: LDH1 or TGL4 or TGL3 or TGL5

73. TAG lipase (1-16:1, 2-16:1, 3-16:1), lipid particle (r_3269), EC 3.1.1.-, 3.1.1.3
   triglyceride (1-16:1, 2-16:1, 3-16:1) + H2O → H+ + palmitoleate + diglyceride (1-16:1, 2-16:1)  (lipid particle)
   Genes: LDH1 or TGL4 or TGL3 or TGL5

74. TAG lipase (1-16:1, 2-16:1, 3-18:0), lipid particle (r_3270), EC 3.1.1.-, 3.1.1.3
   triglyceride (1-16:1, 2-16:1, 3-18:0) + H2O → H+ + stearate + diglyceride (1-16:1, 2-16:1)  (lipid particle)
   Genes: LDH1 or TGL4 or TGL3 or TGL5

75. TAG lipase (1-16:1, 2-16:1, 3-18:1), lipid particle (r_3271), EC 3.1.1.-, 3.1.1.3
   triglyceride (1-16:1, 2-16:1, 3-18:1) + H2O → H+ + oleate + diglyceride (1-16:1, 2-16:1)  (lipid particle)
   Genes: LDH1 or TGL4 or TGL3 or TGL5

76. TAG lipase (1-18:0, 2-16:1, 3-16:0), lipid particle (r_3272), EC 3.1.1.-, 3.1.1.3
   triglyceride (1-18:0, 2-16:1, 3-16:0) + H2O → H+ + palmitate + diglyceride (1-18:0, 2-16:1)  (lipid particle)
   Genes: LDH1 or TGL4 or TGL3 or TGL5

77. TAG lipase (1-18:0, 2-16:1, 3-16:1), lipid particle (r_3273), EC 3.1.1.-, 3.1.1.3
   triglyceride (1-18:0, 2-16:1, 3-16:1) + H2O → H+ + palmitoleate + diglyceride (1-18:0, 2-16:1)  (lipid particle)
   Genes: LDH1 or TGL4 or TGL3 or TGL5

78. TAG lipase (1-18:0, 2-16:1, 3-18:0), lipid particle (r_3274), EC 3.1.1.-, 3.1.1.3
   triglyceride (1-18:0, 2-16:1, 3-18:0) + H2O → H+ + stearate + diglyceride (1-18:0, 2-16:1)  (lipid particle)
   Genes: LDH1 or TGL4 or TGL3 or TGL5

79. TAG lipase (1-18:0, 2-16:1, 3-18:1), lipid particle (r_3275), EC 3.1.1.-, 3.1.1.3
   triglyceride (1-18:0, 2-16:1, 3-18:1) + H2O → H+ + oleate + diglyceride (1-18:0, 2-16:1)  (lipid particle)
   Genes: LDH1 or TGL4 or TGL3 or TGL5

80. TAG lipase (1-18:1, 2-16:1, 3-16:0), lipid particle (r_3276), EC 3.1.1.-, 3.1.1.3
   triglyceride (1-18:1, 2-16:1, 3-16:0) + H2O → H+ + palmitate + diglyceride (1-18:1, 2-16:1)  (lipid particle)
   Genes: LDH1 or TGL4 or TGL3 or TGL5

81. TAG lipase (1-18:1, 2-16:1, 3-16:1), lipid particle (r_3277), EC 3.1.1.-, 3.1.1.3
   triglyceride (1-18:1, 2-16:1, 3-16:1) + H2O → H+ + palmitoleate + diglyceride (1-18:1, 2-16:1)  (lipid particle)
   Genes: LDH1 or TGL4 or TGL3 or TGL5

82. TAG lipase (1-18:1, 2-16:1, 3-18:0), lipid particle (r_3278), EC 3.1.1.-, 3.1.1.3
   triglyceride (1-18:1, 2-16:1, 3-18:0) + H2O → H+ + stearate + diglyceride (1-18:1, 2-16:1)  (lipid particle)
   Genes: LDH1 or TGL4 or TGL3 or TGL5

83. TAG lipase (1-18:1, 2-16:1, 3-18:1), lipid particle (r_3279), EC 3.1.1.-, 3.1.1.3
   triglyceride (1-18:1, 2-16:1, 3-18:1) + H2O → H+ + oleate + diglyceride (1-18:1, 2-16:1)  (lipid particle)
   Genes: LDH1 or TGL4 or TGL3 or TGL5

84. TAG lipase (1-16:0, 2-18:1, 3-16:0), lipid particle (r_3280), EC 3.1.1.-, 3.1.1.3
   triglyceride (1-16:0, 2-18:1, 3-16:0) + H2O → H+ + palmitate + diglyceride (1-16:0, 2-18:1)  (lipid particle)
   Genes: LDH1 or TGL4 or TGL3 or TGL5

85. TAG lipase (1-16:0, 2-18:1, 3-16:1), lipid particle (r_3281), EC 3.1.1.-, 3.1.1.3
   triglyceride (1-16:0, 2-18:1, 3-16:1) + H2O → H+ + palmitoleate + diglyceride (1-16:0, 2-18:1)  (lipid particle)
   Genes: LDH1 or TGL4 or TGL3 or TGL5

86. TAG lipase (1-16:0, 2-18:1, 3-18:0), lipid particle (r_3282), EC 3.1.1.-, 3.1.1.3
   triglyceride (1-16:0, 2-18:1, 3-18:0) + H2O → H+ + stearate + diglyceride (1-16:0, 2-18:1)  (lipid particle)
   Genes: LDH1 or TGL4 or TGL3 or TGL5

87. TAG lipase (1-16:0, 2-18:1, 3-18:1), lipid particle (r_3283), EC 3.1.1.-, 3.1.1.3
   triglyceride (1-16:0, 2-18:1, 3-18:1) + H2O → H+ + oleate + diglyceride (1-16:0, 2-18:1)  (lipid particle)
   Genes: LDH1 or TGL4 or TGL3 or TGL5

88. TAG lipase (1-16:1, 2-18:1, 3-16:0), lipid particle (r_3284), EC 3.1.1.-, 3.1.1.3
   triglyceride (1-16:1, 2-18:1, 3-16:0) + H2O → H+ + palmitate + diglyceride (1-16:1, 2-18:1)  (lipid particle)
   Genes: LDH1 or TGL4 or TGL3 or TGL5

89. TAG lipase (1-16:1, 2-18:1, 3-16:1), lipid particle (r_3285), EC 3.1.1.-, 3.1.1.3
   triglyceride (1-16:1, 2-18:1, 3-16:1) + H2O → H+ + palmitoleate + diglyceride (1-16:1, 2-18:1)  (lipid particle)
   Genes: LDH1 or TGL4 or TGL3 or TGL5

90. TAG lipase (1-16:1, 2-18:1, 3-18:0), lipid particle (r_3286), EC 3.1.1.-, 3.1.1.3
   triglyceride (1-16:1, 2-18:1, 3-18:0) + H2O → H+ + stearate + diglyceride (1-16:1, 2-18:1)  (lipid particle)
   Genes: LDH1 or TGL4 or TGL3 or TGL5

91. TAG lipase (1-16:1, 2-18:1, 3-18:1), lipid particle (r_3287), EC 3.1.1.-, 3.1.1.3
   triglyceride (1-16:1, 2-18:1, 3-18:1) + H2O → H+ + oleate + diglyceride (1-16:1, 2-18:1)  (lipid particle)
   Genes: LDH1 or TGL4 or TGL3 or TGL5

92. TAG lipase (1-18:0, 2-18:1, 3-16:0), lipid particle (r_3288), EC 3.1.1.-, 3.1.1.3
   triglyceride (1-18:0, 2-18:1, 3-16:0) + H2O → H+ + palmitate + diglyceride (1-18:0, 2-18:1)  (lipid particle)
   Genes: LDH1 or TGL4 or TGL3 or TGL5

93. TAG lipase (1-18:0, 2-18:1, 3-16:1), lipid particle (r_3289), EC 3.1.1.-, 3.1.1.3
   triglyceride (1-18:0, 2-18:1, 3-16:1) + H2O → H+ + palmitoleate + diglyceride (1-18:0, 2-18:1)  (lipid particle)
   Genes: LDH1 or TGL4 or TGL3 or TGL5

94. TAG lipase (1-18:0, 2-18:1, 3-18:0), lipid particle (r_3290), EC 3.1.1.-, 3.1.1.3
   triglyceride (1-18:0, 2-18:1, 3-18:0) + H2O → H+ + stearate + diglyceride (1-18:0, 2-18:1)  (lipid particle)
   Genes: LDH1 or TGL4 or TGL3 or TGL5

95. TAG lipase (1-18:0, 2-18:1, 3-18:1), lipid particle (r_3291), EC 3.1.1.-, 3.1.1.3
   triglyceride (1-18:0, 2-18:1, 3-18:1) + H2O → H+ + oleate + diglyceride (1-18:0, 2-18:1)  (lipid particle)
   Genes: LDH1 or TGL4 or TGL3 or TGL5

96. TAG lipase (1-18:1, 2-18:1, 3-16:0), lipid particle (r_3292), EC 3.1.1.-, 3.1.1.3
   triglyceride (1-18:1, 2-18:1, 3-16:0) + H2O → H+ + palmitate + diglyceride (1-18:1, 2-18:1)  (lipid particle)
   Genes: LDH1 or TGL4 or TGL3 or TGL5

97. TAG lipase (1-18:1, 2-18:1, 3-16:1), lipid particle (r_3293), EC 3.1.1.-, 3.1.1.3
   triglyceride (1-18:1, 2-18:1, 3-16:1) + H2O → H+ + palmitoleate + diglyceride (1-18:1, 2-18:1)  (lipid particle)
   Genes: LDH1 or TGL4 or TGL3 or TGL5

98. TAG lipase (1-18:1, 2-18:1, 3-18:0), lipid particle (r_3294), EC 3.1.1.-, 3.1.1.3
   triglyceride (1-18:1, 2-18:1, 3-18:0) + H2O → H+ + stearate + diglyceride (1-18:1, 2-18:1)  (lipid particle)
   Genes: LDH1 or TGL4 or TGL3 or TGL5

99. TAG lipase (1-18:1, 2-18:1, 3-18:1), lipid particle (r_3295), EC 3.1.1.-, 3.1.1.3
   triglyceride (1-18:1, 2-18:1, 3-18:1) + H2O → H+ + oleate + diglyceride (1-18:1, 2-18:1)  (lipid particle)
   Genes: LDH1 or TGL4 or TGL3 or TGL5

100. PC phospholipase A2 (1-16:0, 2-16:1), lipid particle (r_3316), EC 3.1.1.3
   H2O + phosphatidylcholine (1-16:0, 2-16:1) → H+ + palmitoleate + 1-acylglycerophosphocholine (16:0)  (lipid particle)
   Genes: TGL4

101. PC phospholipase A2 (1-16:1, 2-16:1), lipid particle (r_3317), EC 3.1.1.3
   H2O + phosphatidylcholine (1-16:1, 2-16:1) → H+ + palmitoleate + 1-acylglycerophosphocholine (16:1)  (lipid particle)
   Genes: TGL4

102. PC phospholipase A2 (1-18:0, 2-16:1), lipid particle (r_3318), EC 3.1.1.3
   H2O + phosphatidylcholine (1-18:0, 2-16:1) → H+ + palmitoleate + 1-acylglycerophosphocholine (18:0)  (lipid particle)
   Genes: TGL4

103. PC phospholipase A2 (1-18:1, 2-16:1), lipid particle (r_3319), EC 3.1.1.3
   H2O + phosphatidylcholine (1-18:1, 2-16:1) → H+ + palmitoleate + 1-acylglycerophosphocholine (18:1)  (lipid particle)
   Genes: TGL4

104. PC phospholipase A2 (1-16:0, 2-18:1), lipid particle (r_3320), EC 3.1.1.3
   H2O + phosphatidylcholine (1-16:0, 2-18:1) → H+ + oleate + 1-acylglycerophosphocholine (16:0)  (lipid particle)
   Genes: TGL4

105. PC phospholipase A2 (1-16:1, 2-18:1), lipid particle (r_3321), EC 3.1.1.3
   H2O + phosphatidylcholine (1-16:1, 2-18:1) → H+ + oleate + 1-acylglycerophosphocholine (16:1)  (lipid particle)
   Genes: TGL4

106. PC phospholipase A2 (1-18:0, 2-18:1), lipid particle (r_3322), EC 3.1.1.3
   H2O + phosphatidylcholine (1-18:0, 2-18:1) → H+ + oleate + 1-acylglycerophosphocholine (18:0)  (lipid particle)
   Genes: TGL4

107. PC phospholipase A2 (1-18:1, 2-18:1), lipid particle (r_3323), EC 3.1.1.3
   H2O + phosphatidylcholine (1-18:1, 2-18:1) → H+ + oleate + 1-acylglycerophosphocholine (18:1)  (lipid particle)
   Genes: TGL4

108. PE phospholipase A2 (1-16:0, 2-16:1), lipid particle (r_3324), EC 3.1.1.3
   H2O + phosphatidylethanolamine (1-16:0, 2-16:1) → H+ + palmitoleate + 1-acylglycerophosphoethanolamine (16:0)  (lipid particle)
   Genes: TGL4

109. PE phospholipase A2 (1-16:1, 2-16:1), lipid particle (r_3325), EC 3.1.1.3
   H2O + phosphatidylethanolamine (1-16:1, 2-16:1) → H+ + palmitoleate + 1-acylglycerophosphoethanolamine (16:1)  (lipid particle)
   Genes: TGL4

110. PE phospholipase A2 (1-18:0, 2-16:1), lipid particle (r_3326), EC 3.1.1.3
   H2O + phosphatidylethanolamine (1-18:0, 2-16:1) → H+ + palmitoleate + 1-acylglycerophosphoethanolamine (18:0)  (lipid particle)
   Genes: TGL4

111. PE phospholipase A2 (1-18:1, 2-16:1), lipid particle (r_3327), EC 3.1.1.3
   H2O + phosphatidylethanolamine (1-18:1, 2-16:1) → H+ + palmitoleate + 1-acylglycerophosphoethanolamine (18:1)  (lipid particle)
   Genes: TGL4

112. PE phospholipase A2 (1-16:0, 2-18:1), lipid particle (r_3328), EC 3.1.1.3
   H2O + phosphatidylethanolamine (1-16:0, 2-18:1) → H+ + oleate + 1-acylglycerophosphoethanolamine (16:0)  (lipid particle)
   Genes: TGL4

113. PE phospholipase A2 (1-16:1, 2-18:1), lipid particle (r_3329), EC 3.1.1.3
   H2O + phosphatidylethanolamine (1-16:1, 2-18:1) → H+ + oleate + 1-acylglycerophosphoethanolamine (16:1)  (lipid particle)
   Genes: TGL4

114. PE phospholipase A2 (1-18:0, 2-18:1), lipid particle (r_3330), EC 3.1.1.3
   H2O + phosphatidylethanolamine (1-18:0, 2-18:1) → H+ + oleate + 1-acylglycerophosphoethanolamine (18:0)  (lipid particle)
   Genes: TGL4

115. PE phospholipase A2 (1-18:1, 2-18:1), lipid particle (r_3331), EC 3.1.1.3
   H2O + phosphatidylethanolamine (1-18:1, 2-18:1) → H+ + oleate + 1-acylglycerophosphoethanolamine (18:1)  (lipid particle)
   Genes: TGL4